ecModel (SysBioChalmers/EnzymeConstrained_humanModels): Fatty acid biosynthesis (odd-chain)
Organism: Homo sapiens
29 reactions and 1 gene.

reaction | equation | compartment | EC | gene rule | PMID
(No1) | [ACP] [cytosol] + propanoyl-CoA [cytosol] + 6.6138e-11 prot_P49327 [extracellular] → CoA [cytosol] + propanoyl-[ACP] [cytosol] | several | - | FASN | -
(No1) | H+ [cytosol] + malonyl-[ACP] [cytosol] + propanoyl-[ACP] [cytosol] + 6.6138e-11 prot_P49327 [extracellular] → [ACP] [cytosol] + 3-oxopentanoyl-[ACP] [cytosol] + CO2 [cytosol] | several | - | FASN | -
(No1) | 3-oxopentanoyl-[ACP] [cytosol] + H+ [cytosol] + NADPH [cytosol] + 8.0585e-07 prot_P49327 [extracellular] → 3-hydroxypentanoyl-[ACP] [cytosol] + NADP+ [cytosol] | several | - | FASN | -
(No1) | 3-hydroxypentanoyl-[ACP] [cytosol] + 6.6138e-11 prot_P49327 [extracellular] → (2E)-pentenoyl-[ACP] [cytosol] + H2O [cytosol] | several | - | FASN | -
(No1) | (2E)-pentenoyl-[ACP] [cytosol] + H+ [cytosol] + NADPH [cytosol] + 8.0585e-07 prot_P49327 [extracellular] → NADP+ [cytosol] + pentanoyl-[ACP] [cytosol] | several | - | FASN | -
(No1) | H+ [cytosol] + malonyl-[ACP] [cytosol] + pentanoyl-[ACP] [cytosol] + 6.6138e-11 prot_P49327 [extracellular] → [ACP] [cytosol] + 3-oxoheptanoyl-[ACP] [cytosol] + CO2 [cytosol] | several | - | FASN | -
(No1) | 3-oxoheptanoyl-[ACP] [cytosol] + H+ [cytosol] + NADPH [cytosol] + 8.0585e-07 prot_P49327 [extracellular] → 3-hydroxyheptanoyl-[ACP] [cytosol] + NADP+ [cytosol] | several | - | FASN | -
(No1) | 3-hydroxyheptanoyl-[ACP] [cytosol] + 6.6138e-11 prot_P49327 [extracellular] → (2E)-heptenoyl-[ACP] [cytosol] + H2O [cytosol] | several | - | FASN | -
(No1) | (2E)-heptenoyl-[ACP] [cytosol] + H+ [cytosol] + NADPH [cytosol] + 8.0585e-07 prot_P49327 [extracellular] → heptanoyl-[ACP] [cytosol] + NADP+ [cytosol] | several | - | FASN | -
(No1) | H+ [cytosol] + heptanoyl-[ACP] [cytosol] + malonyl-[ACP] [cytosol] + 6.6138e-11 prot_P49327 [extracellular] → [ACP] [cytosol] + 3-oxononanoyl-[ACP] [cytosol] + CO2 [cytosol] | several | - | FASN | -
(No1) | 3-oxononanoyl-[ACP] [cytosol] + H+ [cytosol] + NADPH [cytosol] + 8.0585e-07 prot_P49327 [extracellular] → 3-hydroxynonanoyl-[ACP] [cytosol] + NADP+ [cytosol] | several | - | FASN | -
(No1) | 3-hydroxynonanoyl-[ACP] [cytosol] + 6.6138e-11 prot_P49327 [extracellular] → (2E)-nonenoyl-[ACP] [cytosol] + H2O [cytosol] | several | - | FASN | -
(No1) | (2E)-nonenoyl-[ACP] [cytosol] + H+ [cytosol] + NADPH [cytosol] + 8.0585e-07 prot_P49327 [extracellular] → NADP+ [cytosol] + nonanoyl-[ACP] [cytosol] | several | - | FASN | -
(No1) | H+ [cytosol] + malonyl-[ACP] [cytosol] + nonanoyl-[ACP] [cytosol] + 6.6138e-11 prot_P49327 [extracellular] → [ACP] [cytosol] + 3-oxoundecanoyl-[ACP] [cytosol] + CO2 [cytosol] | several | - | FASN | -
(No1) | 3-oxoundecanoyl-[ACP] [cytosol] + H+ [cytosol] + NADPH [cytosol] + 8.0585e-07 prot_P49327 [extracellular] → 3-hydroxyundecanoyl-[ACP] [cytosol] + NADP+ [cytosol] | several | - | FASN | -
(No1) | 3-hydroxyundecanoyl-[ACP] [cytosol] + 6.6138e-11 prot_P49327 [extracellular] → (2E)-undecenoyl-[ACP] [cytosol] + H2O [cytosol] | several | - | FASN | -
(No1) | (2E)-undecenoyl-[ACP] [cytosol] + H+ [cytosol] + NADPH [cytosol] + 8.0585e-07 prot_P49327 [extracellular] → NADP+ [cytosol] + undecanoyl-[ACP] [cytosol] | several | - | FASN | -
(No1) | H+ [cytosol] + malonyl-[ACP] [cytosol] + undecanoyl-[ACP] [cytosol] + 6.6138e-11 prot_P49327 [extracellular] → [ACP] [cytosol] + 3-oxotridecanoyl-[ACP] [cytosol] + CO2 [cytosol] | several | - | FASN | -
(No1) | 3-oxotridecanoyl-[ACP] [cytosol] + H+ [cytosol] + NADPH [cytosol] + 8.0585e-07 prot_P49327 [extracellular] → 3-hydroxytridecanoyl-[ACP] [cytosol] + NADP+ [cytosol] | several | - | FASN | -
(No1) | 3-hydroxytridecanoyl-[ACP] [cytosol] + 6.6138e-11 prot_P49327 [extracellular] → (2E)-tridecenoyl-[ACP] [cytosol] + H2O [cytosol] | several | - | FASN | -
(No1) | (2E)-tridecenoyl-[ACP] [cytosol] + H+ [cytosol] + NADPH [cytosol] + 8.0585e-07 prot_P49327 [extracellular] → NADP+ [cytosol] + tridecanoyl-[ACP] [cytosol] | several | - | FASN | -
(No1) | H+ [cytosol] + malonyl-[ACP] [cytosol] + tridecanoyl-[ACP] [cytosol] + 6.6138e-11 prot_P49327 [extracellular] → [ACP] [cytosol] + 3-oxopentadecanoyl-[ACP] [cytosol] + CO2 [cytosol] | several | - | FASN | -
(No1) | 3-oxopentadecanoyl-[ACP] [cytosol] + H+ [cytosol] + NADPH [cytosol] + 8.0585e-07 prot_P49327 [extracellular] → 3-hydroxypentadecanoyl-[ACP] [cytosol] + NADP+ [cytosol] | several | - | FASN | -
(No1) | 3-hydroxypentadecanoyl-[ACP] [cytosol] + 6.6138e-11 prot_P49327 [extracellular] → (2E)-pentadecenoyl-[ACP] [cytosol] + H2O [cytosol] | several | - | FASN | -
(No1) | (2E)-pentadecenoyl-[ACP] [cytosol] + H+ [cytosol] + NADPH [cytosol] + 8.0585e-07 prot_P49327 [extracellular] → NADP+ [cytosol] + pentadecanoyl-[ACP] [cytosol] | several | - | FASN | -
(No1) | H+ [cytosol] + malonyl-[ACP] [cytosol] + pentadecanoyl-[ACP] [cytosol] + 6.6138e-11 prot_P49327 [extracellular] → [ACP] [cytosol] + 3-oxoheptadecanoyl-[ACP] [cytosol] + CO2 [cytosol] | several | - | FASN | -
(No1) | 3-oxoheptadecanoyl-[ACP] [cytosol] + H+ [cytosol] + NADPH [cytosol] + 8.0585e-07 prot_P49327 [extracellular] → 3-hydroxyheptadecanoyl-[ACP] [cytosol] + NADP+ [cytosol] | several | - | FASN | -
(No1) | 3-hydroxyheptadecanoyl-[ACP] [cytosol] + 6.6138e-11 prot_P49327 [extracellular] → (2E)-heptadecenoyl-[ACP] [cytosol] + H2O [cytosol] | several | - | FASN | -
(No1) | (2E)-heptadecenoyl-[ACP] [cytosol] + H+ [cytosol] + NADPH [cytosol] + 8.0585e-07 prot_P49327 [extracellular] → heptadecanoyl-[ACP] [cytosol] + NADP+ [cytosol] | several | - | FASN | -